One subsystem of AGORA2 Escherichia coli KTE40, a genome-scale metabolic model of Escherichia coli KTE40, version 2.01: 29 reactions and 32 genes.

- chorismate + L-glutamine => 4-amino-4-deoxychorismate + L-glutamate in the cytosol. 4-amino-4-deoxychorismate synthase (EC 2.6.1.85), encoded by 1169357.3.1877_22.peg or 1169357.3.3440_21.peg.
- 4-amino-4-deoxychorismate => 4-Aminobenzoate + H+ + Pyruvate in the cytosol. 4-aminobenzoate synthase (EC 4.1.3.38), encoded by 1169357.3.1061.peg.
- 2-Amino-4-hydroxy-6-hydroxymethyl-7,8-dihydropteridine + 4-Aminobenzoate => Dihydropteroate + H2O in the cytosol. dihydropteroate synthase (EC 2.5.1.15), encoded by (WP_000764731.1 or WGA_RS20320) or WP_000445231.1.
- ATP + Dihydropteroate + L-glutamate => ADP + 7,8-Dihydrofolate + H+ + phosphate in the cytosol. dihydrofolate synthase (EC 6.3.2.12), encoded by 1169357.3.2422_11_19.peg.
- 7,8-Dihydrofolate + NADP+ <=> Folate + NADPH in the cytosol. dihydrofolate reductase (EC 1.5.1.3), encoded by WGA_RS04810 or (WGA_RS14145 or WP_000624375.1).
- 7,8-Dihydrofolate + H+ + NADPH <=> NADP+ + 5,6,7,8-Tetrahydrofolate in the cytosol. Dihydrofolate Reductase (EC 1.5.1.3), encoded by 1169357.3.4563_12.peg.
- 5-formyltetrahydrofolate(2-) + L-glutamate <=> H+ + N-Formyl-L-glutamate + 5,6,7,8-Tetrahydrofolate in the cytosol. 5-Formyltetrahydrofolate:L-glutamate N-formiminotransferase, encoded by WGA_RS19830 or WP_000004473.1.
- ATP + L-glutamate + 5,6,7,8-Tetrahydrofolate => ADP + H+ + phosphate + Tetrahydrofolyl-[Glu](2) in the cytosol. TetrahydrofolateL-glutamate gamma-ligase (ADP-forming) (EC 6.3.2.17), encoded by 1169357.3.2422_11_19.peg.
- 5-Formiminotetrahydrofolate + L-glutamate <=> N-Formimidoyl-L-glutamate + H+ + 5,6,7,8-Tetrahydrofolate in the cytosol. Glutamate formiminotransferase (EC 2.1.2.5) @ Glutamate formyltransferase, encoded by WP_000004473.1 or WGA_RS19830.
- Glycine + NAD+ + 5,6,7,8-Tetrahydrofolate => CO2 + 5,10-Methylenetetrahydrofolate + NADH + Ammonium in the cytosol. Glycine Cleavage System (EC 2.1.2.10), encoded by WGA_RS00460 or WP_001028612.1.
- 5-Methyltetrahydrofolate + NADP+ <=> 2 H+ + 5,10-Methylenetetrahydrofolate + NADPH in the cytosol. methylenetetrahydrofolate reductase NADPH2 (EC 1.5.1.20), encoded by WP_016236415.1 or WGA_RS16480.
- 5,10-Methylenetetrahydrofolate + NADP+ <=> 5,10-Methenyltetrahydrofolate + NADPH in the cytosol. Methylenetetrahydrofolate Dehydrogenase (NADP) (EC 1.5.1.5), encoded by WGA_RS10580 and WGA_RS10580.
- 5-formyltetrahydrofolate(2-) + H+ <=> H2O + 5,10-Methenyltetrahydrofolate in the cytosol. aminomethyltransferase, encoded by WGA_RS00460 or WP_001028612.1.
- H2O + 5,10-Methenyltetrahydrofolate <=> 10-Formyltetrahydrofolate + H+ in the cytosol. Methenyltetrahydrofolate Cyclohydrolase (EC 3.5.4.9), encoded by WGA_RS10580 and WGA_RS10580.
- 10-Formyltetrahydrofolate + ATP + 4 L-glutamate => 10-formyltetrahydrofolate-[Glu](5) + ADP + 3 H2O + H+ + phosphate in the cytosol. Folylpolyglutamate Synthetase (10Fthf) (EC 6.3.2.17), encoded by WGA_RS01260 and WGA_RS01260.
- 10-Formyltetrahydrofolate + H2O => Formate + H+ + 5,6,7,8-Tetrahydrofolate in the cytosol. formyltetrahydrofolate deformylase (EC 3.5.1.10), encoded by WGA_RS06470 or WP_000555857.1.
- N2-Formyl-N1-(5-phospho-D-ribosyl)glycinamide + 2 H+ + 5,6,7,8-Tetrahydrofolate <=> N1-(5-Phospho-D-ribosyl)glycinamide + H2O + 5,10-Methenyltetrahydrofolate in the cytosol. rxn03005, encoded by WP_001028612.1 or WGA_RS00460.
- 2-Amino-4-hydroxy-6-hydroxymethyl-7,8-dihydropteridine diphosphate + 4-Aminobenzoate => Dihydropteroate + Diphosphate in the cytosol. dihydropteroate synthase (EC 2.5.1.15), encoded by 1169357.3.3269.peg.
- 7,8-dihydroneopterin 3-triphosphate(4-) + 3 H2O => Dihydroneopterin + 2 H+ + 3 phosphate in the cytosol. alkaline phosphatase (Dihydroneopterin) (EC 3.1.3.1), encoded by WP_000814403.1 or WGA_RS11285.
- Dihydroneopterin => 2-Amino-4-hydroxy-6-hydroxymethyl-7,8-dihydropteridine + glycolaldehyde in the cytosol. dihydroneopterin aldolase (EC 4.1.2.25), encoded by 1169357.3.3132_7.peg.
- 2-Amino-4-hydroxy-6-hydroxymethyl-7,8-dihydropteridine + ATP => 2-Amino-4-hydroxy-6-hydroxymethyl-7,8-dihydropteridine diphosphate + AMP + H+ in the cytosol. 2-amino-4-hydroxy-6-hydroxymethyldihydropteridine diphosphokinase (EC 2.7.6.3), encoded by 1169357.3.4651.peg.
- meso-2,6-Diaminoheptanedioate + H2O + NADP+ <=> H+ + L-2-Amino-6-oxopimelate + NADPH + Ammonium in the cytosol. Meso-diaminopimelate D-dehydrogenase (EC 1.4.1.16), encoded by 1169357.3.2904.peg.
- 7,8-dihydroneopterin 3-triphosphate(4-) + H2O => Dihydroneopterin monophosphate + H+ + Diphosphate in the cytosol. Dihydroneopterin triphosphate pyrophosphatase (EC 3.6.1.-), no gene assigned.
- Dihydroneopterin monophosphate + H2O => Dihydroneopterin + phosphate in the cytosol. Dihydroneopterin monophosphate dephosphorylase (EC 3.6.1.-), no gene assigned.
- 5-formyltetrahydrofolate(2-) + ATP => ADP + 5,10-Methenyltetrahydrofolate + phosphate in the cytosol. 5-Formethyltetrahydrofolate Cyclo-Ligase (EC 6.3.3.2), encoded by WGA_RS21715 or WP_000192748.1.
- GTP + H2O => Formamidopyrimidine nucleoside triphosphate in the cytosol. GTP 7, 8-8, 9-Dihydrolase (EC 3.5.4.16), encoded by WGA_RS02070 or (WGA_RS17920 or WP_001065704.1).
- Formamidopyrimidine nucleoside triphosphate + H2O => 2,5-Diaminopyrimidine nucleoside triphosphate + Formate + H+ in the cytosol. Formamidopyrimidine Nucleoside Triphosphate 7, 8-8, 9-Dihydrolase (EC 3.5.4.16), encoded by WGA_RS02070 or (WP_001065704.1 or WGA_RS17920).
- 2,5-Diaminopyrimidine nucleoside triphosphate => 2,5-Diamino-6-(5-triphosphoryl-3,4-trihydroxy-2-oxopentyl)- amino-4-oxopyrimidine in the cytosol. GTP 7, 8-8, 9-Dihydrolase (EC 3.5.4.16), encoded by WGA_RS02070 or (WP_001065704.1 or WGA_RS17920).
- 7,8-dihydroneopterin 3-triphosphate(4-) + H2O => 2,5-Diamino-6-(5-triphosphoryl-3,4-trihydroxy-2-oxopentyl)- amino-4-oxopyrimidine in the cytosol. 2-Amino-4-Hydroxy-6- (Erythro-1, 2, 3-Trihydroxypropyl) Dihydropteridine Triphosphate 7, 8-8, 9-Dihydrolase (EC 3.5.4.16), encoded by WGA_RS02070 or (WGA_RS17920 or WP_001065704.1).

Genes: WGA_RS19830, WP_000004473.1, 1169357.3.1061.peg, 1169357.3.1877_22.peg, 1169357.3.3440_21.peg, WP_000814403.1, WGA_RS11285, 1169357.3.2904.peg, WGA_RS04810, WGA_RS14145, WP_000624375.1, 1169357.3.4563_12.peg, 1169357.3.2422_11_19.peg, 1169357.3.3132_7.peg, WP_000764731.1, WGA_RS20320, WP_000445231.1, 1169357.3.3269.peg, WGA_RS00460, WP_001028612.1, WGA_RS01260, WGA_RS21715, WP_000192748.1, WGA_RS06470, WP_000555857.1, 1169357.3.4651.peg, WP_016236415.1, WGA_RS16480, WGA_RS10580, WGA_RS02070, WGA_RS17920, WP_001065704.1

Subsystem: Folate metabolism